Lysine biosynthesis in an organism or community that the file does not name
Subsystem of SRR9219900.asm1 (Gibbons-Lab/2021_microbiome_course_data), a genome-scale metabolic model of an organism or community that the file does not name. It holds 4 reactions and 2 genes.
The model file names no subsystems; reactions are grouped by the subsystem or pathway that their identifiers have in BiGG, VMH, KEGG or MetaCyc, so a group may be only a fragment of its pathway.

- Acetyl-CoA + 2-Oxoglutarate + H2O + 2 H+ ⇌ Coenzyme A + 2 Hydroxybutane 1 2 4 tricarboxylate C7H7O7 in the cytosol. AACT, encoded by k141_27_62.
- 2 Hydroxybutane 1 2 4 tricarboxylate C7H7O7 ⇌ Homoisocitrate C7H7O7 in the cytosol. HCITI, no gene assigned.
- Homoisocitrate C7H7O7 + Nicotinamide adenine dinucleotide ⇌ 2 Oxoadipate + CO2 + 3 H+ + Nicotinamide adenine dinucleotide - reduced in the cytosol. HICITD, encoded by k141_27_62.
- 2,3-Dihydrodipicolinate + H+ + Nicotinamide adenine dinucleotide - reduced → Nicotinamide adenine dinucleotide + 2,3,4,5-Tetrahydrodipicolinate in the cytosol. Dihydrodipicolinate reductase (NADH) reversible (EC 1.3.1.26), encoded by k141_27_106.